Porphyrin and chlorophyll metabolism in Bacteroidales bacterium UBA4318
Subsystem of 1950565.0 (lanl/friendlyNets), a genome-scale metabolic model of Bacteroidales bacterium UBA4318. It holds 15 reactions and 2 genes.
The model file names no subsystems; reactions are grouped by the subsystem or pathway that their identifiers have in BiGG, VMH, KEGG or MetaCyc, so a group may be only a fragment of its pathway.

1. ATP:cob(I)yrinic acid-a,c-diamide Cobeta-adenosyltransferase (rxn03535_c0), EC 2.5.1.17
   Cob(I)yrinate diamide + ATP + H+ -> Triphosphate + Adenosyl cobyrinate diamide  (cytosol)
   Genes: MDA3821715.1

2. L-Glutamate:tRNA(Glu) ligase (AMP-forming) (rxn06937_c0), EC 6.1.1.17, 6.1.1.24
   tRNA-Glu + ATP + L-Glutamate -> L-Glutamyl-tRNA-Glu + PPi + AMP + H+  (cytosol)
   Genes: MDA3822077.1

3. ATP:cobinamide Cobeta-adenosyltransferase (rxn05029_c0), EC 2.5.1.17
   Cobinamide + ATP + H+ -> Adenosyl cobinamide + Triphosphate  (cytosol)
   Genes: MDA3821715.1

4. Adenosyl cobinamide kinase (rxn03536_c0), EC 2.7.1.156
   ATP + Adenosyl cobinamide -> Adenosyl cobinamide phosphate + ADP + H+  (cytosol)

5. Adenosyl cobinamide phosphate guanyltransferase (rxn03537_c0), EC 2.7.7.62
   GTP + Adenosyl cobinamide phosphate -> Adenosylcobinamide-GDP + PPi + H+  (cytosol)

6. Adenosylcobalamin 5'-phosphate synthase (rxn03538_c0), EC 2.7.8.26
   alpha-Ribazole + Adenosylcobinamide-GDP -> H+ + GMP + Calomide  (cytosol)

7. ATP:cob(I)alamin Co-beta-adenosyltransferase (rxn01084_c0), EC 2.5.1.17
   ATP + Cbl -> Calomide + Triphosphate  (cytosol)
   Genes: MDA3821715.1

8. 5-aminolevulinate hydro-lyase (adding 5-aminolevulinate and cyclizing; porphobilinogen-forming) (rxn00029_c0), EC 4.2.1.24
   2 5-Aminolevulinate -> 2 H2O + H+ + Porphobilinogen  (cytosol)

9. porphobilinogen:(4-[2-carboxyethyl]-3-[carboxymethyl]pyrrol-2-yl)methyltransferase (hydrolysing) (rxn00060_c0), EC 2.5.1.61, 4.3.1.8
   4 Porphobilinogen + H2O -> Hydroxymethylbilane + 4 NH3  (cytosol)

10. Hydroxymethylbilane hydro-lyase(cyclizing) (rxn02264_c0), EC 4.2.1.75
   Hydroxymethylbilane -> UroporphyrinogenIII + H2O  (cytosol)

11. S-Adenosyl-L-methionine:uroporphyrin-III C-methyltransferase (rxn02287_c0), EC 2.1.1.107
   2 S-Adenosyl-L-methionine + UroporphyrinogenIII -> 2 S-Adenosyl-homocysteine + H+ + Precorrin 2  (cytosol)

12. S-Adenosyl-L-methionine:uroporphyrin-III C-methyltransferase (rxn02774_c0), EC 1.3.1.76
   Precorrin 2 + NAD -> Sirohydrochlorin + NADH + 2 H+  (cytosol)

13. S-Adenosyl-L-methionine:uroporphyrin-III C-methyltransferase (rxn02056_c0), EC 4.99.1.4
   Sirohydrochlorin + Fe2+ -> 2 H+ + Siroheme  (cytosol)

14. Nicotinate-nucleotide:dimethylbenzimidazole phospho-D-ribosyltransferase (rxn02897_c0), EC 2.4.2.21
   Nicotinate ribonucleotide + Dimethylbenzimidazole -> H+ + Niacin + alpha-Ribazole 5'-phosphate  (cytosol)

15. alpha-ribazole 5-phosphate phosphatase (rxn03150_c0), EC 3.1.3.73
   alpha-Ribazole 5'-phosphate + H2O -> alpha-Ribazole + Phosphate  (cytosol)